Starch and sucrose metabolism in Staphylococcus aureus subsp aureus JH1
Subsystem of AGORA2 Staphylococcus aureus subsp aureus JH1, a genome-scale metabolic model of Staphylococcus aureus subsp aureus JH1, version 2.01. It holds 5 reactions and 3 genes.

1. beta-fructofuranosidase, EC 3.2.1.26
   H2O + Sucrose 6-phosphate -> D-Fructose + D-Glucose 6-phosphate  (cytosol)

2. Alpha-Glucosidase, EC 3.2.1.20
   H2O + Maltose -> 2 D-glucose  (cytosol)
   Genes: SAURJH1_RS08360

3. maltose-6-phosphate hydrolase, EC 3.2.1.122
   H2O + Maltose 6-phosphate -> D-Glucose 6-phosphate + D-glucose  (cytosol)

4. maltose O-acetyltransferase, EC 2.3.1.79
   Acetyl-CoA + Maltose <-> Acetyl-maltose + CoA  (cytosol)
   Genes: SAURJH1_RS14045

5. trehalose-6-phosphate hydrolase, EC 3.2.1.93
   H2O + alpha,alpha-Trehalose 6-phosphate -> D-Glucose 6-phosphate + D-glucose  (cytosol)
   Genes: SAURJH1_RS02595